One subsystem of output_orthofinder_from_HS (PaulineGHG/aucomana), a genome-scale metabolic model of an organism or community that the file does not name: 4 reactions and 4 genes.

1. glucose-6-phosphate 1-dehydrogenase
   D-glucopyranose 6-phosphate + NADP+ -> 6-phospho D-glucono-1,5-lactone + NADPH + H+  (cytosol)
   Genes: SF1862

2. isocitrate dehydrogenase, NADP-dependent
   D-threo-isocitrate + NADP+ <-> 2-oxoglutarate + NADPH + CO2  (cytosol)
   Genes: SF1155

3. NAD(+) kinase
   NAD+ + ATP -> H+ + NADP+ + ADP  (cytosol)
   Genes: SF2674

4. aldehyde dehydrogenase B
   acetaldehyde + NADP+ + H2O -> acetate + NADPH + 2 H+  (cytosol)
   Genes: SF3626

Genes: SF1862, SF1155, SF2674, SF3626

Subsystem: NAD/NADP-NADH/NADPH cytosolic interconversion (yeast)